Exchange and demand reactions in Acutalibacter muris
Subsystem of KB18 (AGStecher/OMM12-Resource), a genome-scale metabolic model of Acutalibacter muris. It holds 150 reactions.

Boundary reactions, extracellular space, both ways: H2O; Glycine; Phosphate; L-Glutamate; D-Glucose; Mn2+; Zn2+; L-Lysine; L-Aspartate; Sulfate; L-Arginine; L-Glutamine; Choline; Galactose; Putrescine; L-Histidine; L-Proline; Co2+; L-Valine; L-Threonine; Spermidine; fe3; H+; Uracil; Na+; Citrate; L-Alanine; BIOT; L-Cysteine; L-Tyrosine; Inosine; NH3; L-Asparagine; Ca2+; Cd2+; Cu2+; Fe2+; D-Fructose; K+; L-Lactate; Cl-; Palmitate; ocdca; Mg; Thiamin; Pb; TRHL; L-Serine; D-Mannose; Stachyose; Folate; Cellulose-e0; Acetate; Urea; L-Isoleucine; L-Methionine; L-Phenylalanine; L-Tryptophan; Riboflavin; Pyridoxal; Niacin; PAN.
Boundary reactions, extracellular space, leaves the system: Taurocholate; Taurine; Cholate; Glycochenodeoxycholate; Chenodiol; Taurochenodeoxycholate; Glycocholate; Heme; Ornithine; D-Ribose; Xylose; Maltose; L-Arabinose; Ni2+; H2S2O3; Cytidine; XAN; Guanosine; L-Malate; Adenosine; LACT; Amylotriose; Molybdate; Puromycin; L-Rhamnose; Xanthosine; L-Fucose; Deoxyguanosine; D-Lactate; Decanoate; ddca; Myristic acid; tetradecenoate; hexadecenoate; octadecenoate; Hexanoate; octanoate; Hg2+; Maltotetraose; D-Arabinose; CoA; Maltoheptaose; Maltodextrin; GABA; D-Mannitol; (2,1-beta-D-fructan); Deoxycholate; beta-Lactose; Lacto-N-biose; Cellulose; Cellotetraose; Xylan-b-1-4-e0; Glycogen; CO2; O2; 5-Methylthio-D-ribose; Propionate; (R)-1,2-Propanediol; 1,2-Propanediol; Acetaldehyde; HCN; DMSO; Methyl sulfide; Ethanol; Formaldehyde; D-Glyceraldehyde; H2O2; H2S; H2; indol; Nitrous oxide; NO; Propanal; (CH3)3NO; MTTL; Methane; CO; Methanol; N2; hn; n-Butanol; Acetone; 1,3-Propanediol; 5'-Deoxyadenosine; Maltotridecaose-e0; Maltooctaose-e0.
Boundary reactions, cytosol, leaves the system: p-Cresol; Biomass.